One subsystem of GCA_040096145.1 (dienerlab/2026_strain_course), a genome-scale metabolic model of an organism or community that the file does not name: 7 reactions and 9 genes.

- 3-Hydroxy-3-(4-methylpent-3-en-1-yl)glutaryl-CoA ⇌ Acetate + 7-Methyl-3-oxo-6-octenoyl-CoA in the cytosol. 3-hydroxy-3-(4-methylpent-3-en-1-yl)glutaryl-CoA acetate-lyase (7-methyl-3-oxooct-6-enoyl-CoA-forming) (EC 4.1.3.4), no gene assigned.
- ATP + CoA + Acetate → PPi + H+ + AMP + Acetyl-CoA in the cytosol. Acetate:CoA ligase (AMP-forming) (EC 6.2.1.1), encoded by JBBMFH010000055_1_2.
- CoA + 7-Methyl-3-oxo-6-octenoyl-CoA ⇌ Acetyl-CoA + 5-Methylhex-4-enoyl-CoA in the cytosol. 7-methyl-3-oxo-6-octenoyl-CoA:acetyl-CoA C-acyltransferase (EC 2.3.1.16, 2.3.1.9), encoded by JBBMFH010000001_1_378 or JBBMFH010000024_1_6 or JBBMFH010000034_1_6 or JBBMFH010000047_1_14.
- CoA + 5-Methyl-3-oxo-4-hexenoyl-CoA ⇌ H+ + Acetyl-CoA + Dimethylacryloyl-CoA in the cytosol. 3-methylcrotonyl-CoA:acetyl-CoA C-acyltransferase (EC 2.3.1.16, 2.3.1.9), encoded by JBBMFH010000001_1_378 or JBBMFH010000024_1_6 or JBBMFH010000034_1_6 or JBBMFH010000047_1_14.
- ATP + Acetate → PPi + Acetyl adenylate in the cytosol. ATP:acetate adenylyltransferase (EC 6.2.1.1), encoded by JBBMFH010000055_1_2.
- CoA + Acetyl adenylate → H+ + AMP + Acetyl-CoA in the cytosol. acetyl adenylate:CoA acetyltransferase (EC 6.2.1.1), encoded by JBBMFH010000055_1_2.
- H2O + (2E)-5-Methylhexa-2,4-dienoyl-CoA ⇌ 3-Hydroxy-5-methylhex-4-enoyl-CoA in the cytosol. 3-hydroxy-5-methylhex-4-enoyl-CoA hydro-lyase (EC 4.2.1.17), encoded by JBBMFH010000001_1_377 or JBBMFH010000024_1_5 or JBBMFH010000047_1_10 or JBBMFH010000047_1_11.

Subsystem: cis-genanyl-CoA degradation